# RNA degradation - Pyrococcus furiosus COM1
KEGG pathway pfi03018
Organism: Pyrococcus furiosus COM1 (Prokaryotes > Archaea > Methanobacteriota > Pyrococcus)
Derived from the reference map by orthology, which does not show that the pathway is active here.
Class: Genetic Information Processing > Folding, sorting and degradation

Genes
  PFC_07945: exosome complex RNA-binding protein Csl4 [K07573]
  PFC_07075: exosome complex RNA-binding protein Rrp4 [K03679]
  PFC_07065: exosome complex RNA-binding protein Rrp42 [K12589]
  PFC_07070: exosome complex exonuclease Rrp41 [K11600]
  PFC_10400: hypothetical protein [K01689; EC 4.2.1.11]
  eno (PFC_00135): enolase [K01689; EC 4.2.1.11]
  PFC_04730: hypothetical protein [K12574; EC 3.1.-.-]
